One subsystem of Prevotella_pallens_ATCC_700821 (opencobra/cobratoolbox), a genome-scale metabolic model of Prevotella pallens ATCC 700821: 13 reactions and 19 genes.

1. succinate dehyrdogenase
   Ubiquinone-8 + FADH2 <-> Ubiquinol-8 + FAD  (cytosol)
   Genes: g.28900.CDS.233 and g.28900.CDS.352

2. fumarate reductase
   Fumarate + Menaquinol 8 -> Menaquinone 8 + Succinate  (cytosol)
   Genes: 997353.4.peg.287 and 997353.4.peg.288 and 997353.4.peg.289

3. succinate dehydrogenase (irreversible) (menaquinone8)
   Menaquinone 8 + Succinate -> Fumarate + Menaquinol 8  (cytosol)
   Genes: 997353.4.peg.287 and 997353.4.peg.288 and 997353.4.peg.289

4. fumarate reductase, EC 1.3.99.1
   Fumarate + 2-Demethylmenaquinol 8 -> 2-Demethylmenaquinone 8 + Succinate  (cytosol)
   Genes: 997353.4.peg.287 and 997353.4.peg.288 and 997353.4.peg.289

5. succinate dehydrogenase, EC 1.3.5.1
   Succinate + FAD <-> Fumarate + FADH2  (cytosol)
   Genes: g.28900.CDS.233 and g.28900.CDS.352 and unknown gene

6. fumarate reductase
   Fumarate + Ubiquinol-8 -> Succinate + Ubiquinone-8  (cytosol)

7. succinate dehydrogenase (irreversible)
   Succinate + Ubiquinone-8 -> Fumarate + Ubiquinol-8  (cytosol)
   Genes: 997353.4.peg.287 and 997353.4.peg.288 and 997353.4.peg.289

8. fumarase, EC 4.2.1.2
   H2O + Fumarate <-> (S)-malate(2-)  (cytosol)
   Genes: 997353.4.peg.2525 or 997353.4.peg.2526 or 997353.4.peg.873

9. malate dehydrogenase, EC 1.1.1.299, 1.1.1.37
   NAD+ + (S)-malate(2-) <-> H+ + NADH + Oxaloacetate  (cytosol)
   Genes: 997353.4.peg.1853

10. ITP oxaloacetate carboxy lyase adding ITP phosphoenolpyruvate forming
   Oxaloacetate + ITP(3-) <-> CO2 + IDP(3-) + Phosphoenolpyruvate  (cytosol)
   Genes: g.28900.CDS.2168

11. phosphoenolpyruvate carboxykinase
   ATP + Oxaloacetate <-> ADP + CO2 + Phosphoenolpyruvate  (cytosol)
   Genes: 997353.4.peg.481

12. succinyl-CoA synthetase (ADP-forming), EC 6.2.1.5
   ATP + CoA + Succinate <-> ADP + phosphate + Succinyl-CoA  (cytosol)
   Genes: 997353.4.peg.419 or 997353.4.peg.420

13. 2-oxoglutarate synthase (rev)
   CO2 + Reduced ferredoxin + Succinyl-CoA <-> H+ + 2-Oxoglutarate + CoA + Oxidized ferredoxin  (cytosol)
   Genes: 997353.4.peg.1434 or 997353.4.peg.1435 or 997353.4.peg.1436 or 997353.4.peg.1437 or 997353.4.peg.421 or 997353.4.peg.422

Genes: 997353.4.peg.287, 997353.4.peg.288, 997353.4.peg.289, 997353.4.peg.2525, 997353.4.peg.2526, 997353.4.peg.873, 997353.4.peg.1853, g.28900.CDS.2168, 997353.4.peg.1434, 997353.4.peg.1435, 997353.4.peg.1436, 997353.4.peg.1437, 997353.4.peg.421, 997353.4.peg.422, 997353.4.peg.481, g.28900.CDS.233, g.28900.CDS.352, 997353.4.peg.419, 997353.4.peg.420

Subsystem: Citric acid cycle